Beta oxidation of odd-chain fatty acids (mitochondrial) in Homo sapiens
Subsystem of blankName (saracardoso/Metabolic_Models), a genome-scale metabolic model of Homo sapiens. It holds 38 reactions and 12 genes.

reaction | equation | compartment | EC | gene rule | PMID
MAR03170 | FAD + heneicosanoyl-CoA => (2E)-heneicosenoyl-CoA + FADH2 | mitochondria | 1.3.8.7, 1.3.8.8, 1.3.8.9, 1.3.99.- | ACADVL or ACADL or ACADM or ACAD9 | -
MAR03171 | (2E)-heneicosenoyl-CoA + H2O => 3-hydroxyheneicosanoyl-CoA | mitochondria | 4.2.1.17 | HADHA and EHHADH and ECHS1 | -
MAR03172 | 3-hydroxyheneicosanoyl-CoA + NAD+ => 3-oxoheneicosanoyl-CoA + H+ + NADH | mitochondria | 1.1.1.35, 1.1.1.211 | HSD17B10 and HADHA and HADH | -
MAR03173 | 3-oxoheneicosanoyl-CoA + CoA => acetyl-CoA + nonadecanoyl-CoA | mitochondria | 2.3.1.16, 1.1.1.211 | HADHA and HADHB and ACAA2 | -
MAR03174 | FAD + nonadecanoyl-CoA => (2E)-nonadecenoyl-CoA + FADH2 | mitochondria | 1.3.8.7, 1.3.8.8, 1.3.8.9, 1.3.99.- | ACADVL or ACADL or ACADM or ACAD9 | -
MAR03175 | (2E)-nonadecenoyl-CoA + H2O => 3-hydroxynonadecanoyl-CoA | mitochondria | 4.2.1.17 | HADHA and EHHADH and ECHS1 | -
MAR03176 | 3-hydroxynonadecanoyl-CoA + NAD+ => 3-oxononadecanoyl-CoA + H+ + NADH | mitochondria | 1.1.1.35, 1.1.1.211 | HSD17B10 and HADHA and HADH | -
MAR03177 | 3-oxononadecanoyl-CoA + CoA => acetyl-CoA + heptadecanoyl-CoA | mitochondria | 2.3.1.16, 1.1.1.211 | HADHA and HADHB and ACAA2 | -
MAR03178 | FAD + heptadecanoyl-CoA => (2E)-heptadecenoyl-CoA + FADH2 | mitochondria | 1.3.8.7, 1.3.8.8, 1.3.8.9, 1.3.99.- | ACADVL or ACADL or ACADM or ACAD9 | -
MAR03179 | (2E)-heptadecenoyl-CoA + H2O => 3-hydroxyheptadecanoyl-CoA | mitochondria | 4.2.1.17 | HADHA and EHHADH and ECHS1 | -
MAR03180 | 3-hydroxyheptadecanoyl-CoA + NAD+ => 3-oxoheptadecanoyl-CoA + H+ + NADH | mitochondria | 1.1.1.35, 1.1.1.211 | HSD17B10 and HADHA and HADH | -
MAR03181 | 3-oxoheptadecanoyl-CoA + CoA => acetyl-CoA + pentadecanoyl-CoA | mitochondria | 2.3.1.16, 1.1.1.211 | HADHA and HADHB and ACAA2 | -
MAR03182 | FAD + pentadecanoyl-CoA => (2E)-pentadecenoyl-CoA + FADH2 | mitochondria | 1.3.8.7, 1.3.8.8, 1.3.8.9, 1.3.99.- | ACADVL or ACADL or ACADM or ACAD9 | -
MAR03183 | (2E)-pentadecenoyl-CoA + H2O => 3-hydroxypentadecanoyl-CoA | mitochondria | 4.2.1.17 | HADHA and EHHADH and ECHS1 | -
MAR03184 | 3-hydroxypentadecanoyl-CoA + NAD+ => 3-oxopentadecanoyl-CoA + H+ + NADH | mitochondria | 1.1.1.35, 1.1.1.211 | HSD17B10 and HADHA and HADH | -
MAR03185 | 3-oxopentadecanoyl-CoA + CoA => acetyl-CoA + tridecanoyl-CoA | mitochondria | 2.3.1.16, 1.1.1.211 | HADHA and HADHB and ACAA2 | -
MAR03186 | FAD + tridecanoyl-CoA => (2E)-tridecenoyl-CoA + FADH2 | mitochondria | 1.3.8.7, 1.3.8.8, 1.3.8.9, 1.3.99.- | ACADVL or ACADL or ACADM or ACAD9 | -
MAR03187 | (2E)-tridecenoyl-CoA + H2O => 3-hydroxytridecanoyl-CoA | mitochondria | 4.2.1.17 | HADHA and EHHADH and ECHS1 | -
MAR03188 | 3-hydroxytridecanoyl-CoA + NAD+ => 3-oxotridecanoyl-CoA + H+ + NADH | mitochondria | 1.1.1.35, 1.1.1.211 | HSD17B10 and HADHA and HADH | -
MAR03189 | 3-oxotridecanoyl-CoA + CoA => acetyl-CoA + undecanoyl-CoA | mitochondria | 2.3.1.16, 1.1.1.211 | HADHA and HADHB and ACAA2 | -
MAR03190 | FAD + undecanoyl-CoA => (2E)-undecenoyl-CoA + FADH2 | mitochondria | 1.3.8.7, 1.3.99.- | ACADM or ACAD9 | -
MAR03191 | (2E)-undecenoyl-CoA + H2O => 3-hydroxyundecanoyl-CoA | mitochondria | 4.2.1.17 | HADHA and EHHADH and ECHS1 | -
MAR03192 | 3-hydroxyundecanoyl-CoA + NAD+ => 3-oxoundecanoyl-CoA + H+ + NADH | mitochondria | 1.1.1.35, 1.1.1.211 | HSD17B10 and HADHA and HADH | -
MAR03193 | 3-oxoundecanoyl-CoA + CoA => acetyl-CoA + nonanoyl-CoA | mitochondria | 2.3.1.16, 1.1.1.211 | HADHA and HADHB and ACAA2 | -
MAR03194 | FAD + nonanoyl-CoA => (2E)-nonenoyl-CoA + FADH2 | mitochondria | 1.3.8.7, 1.3.99.- | ACADM or ACAD9 | -
MAR03195 | (2E)-nonenoyl-CoA + H2O => 3-hydroxynonanoyl-CoA | mitochondria | 4.2.1.17 | HADHA and EHHADH and ECHS1 | -
MAR03196 | 3-hydroxynonanoyl-CoA + NAD+ => 3-oxononanoyl-CoA + H+ + NADH | mitochondria | 1.1.1.35, 1.1.1.211 | HSD17B10 and HADHA and HADH | -
MAR03197 | 3-oxononanoyl-CoA + CoA => acetyl-CoA + heptanoyl-CoA | mitochondria | 2.3.1.16, 1.1.1.211 | HADHA and HADHB and ACAA2 | -
MAR03198 | FAD + heptanoyl-CoA => (2E)-heptenoyl-CoA + FADH2 | mitochondria | 1.3.8.7, 1.3.99.- | ACADM or ACAD9 | -
MAR03199 | (2E)-heptenoyl-CoA + H2O => 3-hydroxyheptanoyl-CoA | mitochondria | 4.2.1.17 | HADHA and EHHADH and ECHS1 | -
MAR03200 | 3-hydroxyheptanoyl-CoA + NAD+ => 3-oxoheptanoyl-CoA + H+ + NADH | mitochondria | 1.1.1.35, 1.1.1.211 | HSD17B10 and HADHA and HADH | -
MAR03201 | 3-oxoheptanoyl-CoA + CoA => acetyl-CoA + pentanoyl-CoA | mitochondria | 2.3.1.16, 1.1.1.211 | HADHA and HADHB and ACAA2 | -
MAR03202 | FAD + pentanoyl-CoA => (2E)-pentenoyl-CoA + FADH2 | mitochondria | 1.3.8.5 | ACADSB | -
MAR03203 | (2E)-pentenoyl-CoA + H2O => 3-hydroxypentanoyl-CoA | mitochondria | 4.2.1.17 | HADHA and EHHADH and ECHS1 | -
MAR03204 | 3-hydroxypentanoyl-CoA + NAD+ => 3-oxopentanoyl-CoA + H+ + NADH | mitochondria | 1.1.1.35, 1.1.1.211 | HSD17B10 and HADHA and HADH | -
MAR03205 | 3-oxopentanoyl-CoA + CoA => acetyl-CoA + propanoyl-CoA | mitochondria | 2.3.1.16, 1.1.1.211 | HADHA and HADHB and ACAA2 | -
MAR03396 | (10Z)-heptadecenoyl-CoA + 7 CoA + 6 FAD + 7 H2O + 7 NAD+ => 7 acetyl-CoA + 6 FADH2 + 7 H+ + 7 NADH + propanoyl-CoA | mitochondria | - | - | - Closed in the default model.
MAR03397 | 9-heptadecenoyl-CoA + 7 CoA + 6 FAD + 7 H2O + 7 NAD+ => 7 acetyl-CoA + 6 FADH2 + 7 H+ + 7 NADH + propanoyl-CoA | mitochondria | - | - | - Closed in the default model.

Genes: ACADVL, ACADL, ACADM, ACAD9, HADHA, EHHADH, ECHS1, HSD17B10, HADH, HADHB, ACAA2, ACADSB